Path2Models BMID000000142108: Pyruvate metabolism
Organism: Bacteroides xylanisolvens XB1A
33 reactions and 39 genes.
The model assigns no subsystems; reactions are grouped by the KEGG pathway of their KEGG reaction, so a group may be only a fragment of its pathway. Arrows are two-way because the pipeline did not curate directions.

1. acetyl-CoA:phosphate acetyltransferase, EC 2.3.1.8
   CoA + acetyl phosphate(2-) ⇌ acetyl-CoA(4-) + phosphate  (intracellular)
   Genes: BXY_29760
   KEGG R00230

2. acetyl-CoA:3-methyl-2-oxobutanoate C-acetyltransferase (thioester-hydrolysing, carboxymethyl-forming), EC 2.3.3.13, 4.1.3.12
   H2O + acetyl-CoA(4-) + 3-methyl-2-oxobutanoate ⇌ H(+) + CoA + (2S)-2-isopropylmalate(2-)  (intracellular)
   Genes: BXY_15040
   KEGG R01213

3. Acetyl-CoA:formate C-acetyltransferase, EC 1.97.1.4, 2.3.1.54
   CoA + pyruvate ⇌ acetyl-CoA(4-) + formate  (intracellular)
   Genes: BXY_40630 or BXY_15190 or BXY_23280
   KEGG R00212

4. acetyl adenylate:CoA acetyltransferase, EC 6.2.1.1
   H(+) + AMP + acetyl-CoA(4-) ⇌ CoA + acetyl AMP  (intracellular)
   Genes: BXY_48060
   KEGG R00236

5. ATP:acetate adenylyltransferase, EC 6.2.1.1
   H(+) + acetate + ATP ⇌ diphosphate(3-) + acetyl AMP  (intracellular)
   Genes: BXY_48060
   KEGG R00316

6. ATP:pyruvate,phosphate phosphotransferase, EC 2.7.9.1
   pyruvate + ATP + phosphate ⇌ H(+) + diphosphate(3-) + AMP + phosphoenolpyruvate  (intracellular)
   Genes: BXY_02130
   KEGG R00206

7. ATP:pyruvate 2-O-phosphotransferase, EC 2.7.1.40
   pyruvate + ATP ⇌ H(+) + ADP + phosphoenolpyruvate  (intracellular)
   Genes: BXY_20210 or BXY_30360
   KEGG R00200

8. ATP:oxaloacetate carboxy-lyase (transphosphorylating;phosphoenolpyruvate-forming), EC 4.1.1.49
   CO(2) + ADP + phosphoenolpyruvate ⇌ ATP + oxaloacetate  (intracellular)
   Genes: BXY_19220
   KEGG R00341

9. (S)-malate:NAD+ oxidoreductase, EC 1.1.1.299, 1.1.1.37, 1.1.1.38
   H(+) + NADH(2-) + oxaloacetate ⇌ NAD(+) + (S)-malate  (intracellular)
   Genes: BXY_17090 or BXY_30180
   KEGG R00342

10. (S)-malate hydro-lyase (fumarate-forming), EC 4.2.1.2
   H2O + fumarate(2-) ⇌ (S)-malate  (intracellular)
   Genes: BXY_10510
   KEGG R01082

11. (S)-Malate:NADP+ oxidoreductase(oxaloacetate-decarboxylating), EC 1.1.1.38, 1.1.1.39, 1.1.1.40, 4.1.1.3
   CO(2) + pyruvate + NADPH ⇌ NADP(+) + (S)-malate  (intracellular)
   Genes: BXY_12990
   KEGG R00216

12. (S)-malate:NAD+ oxidoreductase (decarboxylating), EC 1.1.1.38, 1.1.1.39, 1.1.1.40, 4.1.1.3
   NAD(+) + (S)-malate ⇌ NADH(2-) + CO(2) + pyruvate  (intracellular)
   Genes: BXY_12990
   KEGG R00214

13. oxaloacetate carboxy-lyase (pyruvate-forming), EC 1.1.1.38, 1.1.1.40, 4.1.1.-, 4.1.1.3
   H(+) + oxaloacetate ⇌ CO(2) + pyruvate  (intracellular)
   Genes: BXY_46890 or BXY_47010 or BXY_47030 or BXY_21570 or BXY_47020
   KEGG R00217, R00219

14. pyruvate:ubiquinone oxidoreductase, EC 1.2.5.1
   H2O + pyruvate + Ubiquinone ⇌ CO(2) + acetate + Ubiquinol  (intracellular)
   Genes: BXY_14690
   KEGG R03145

15. ATP:acetate phosphotransferase, EC 2.7.2.1, 2.7.2.15
   acetyl phosphate(2-) + ADP ⇌ acetate + ATP  (intracellular)
   Genes: BXY_29770
   KEGG R00315

16. diphosphate:acetate phosphotransferase, EC 2.7.2.12
   acetyl phosphate(2-) + phosphate ⇌ diphosphate(3-) + acetate  (intracellular)
   Genes: BXY_29770
   KEGG R00320

17. Acetate:CoA ligase (ADP-forming), EC 6.2.1.13
   CoA + acetate + ATP ⇌ acetyl-CoA(4-) + ADP + phosphate  (intracellular)
   Genes: BXY_48060
   KEGG R00229

18. Acetyl-CoA:carbon-dioxide ligase (ADP-forming), EC 6.4.1.2
   H(+) + malonyl-CoA(5-) + ADP + phosphate ⇌ acetyl-CoA(4-) + ATP + bicarbonate  (intracellular)
   Genes: BXY_14040 or BXY_44560
   KEGG R00742

19. Pyruvate:carbon-dioxide ligase (ADP-forming), EC 6.4.1.1
   pyruvate + ATP + bicarbonate ⇌ H(+) + oxaloacetate + ADP + phosphate  (intracellular)
   Genes: BXY_21570 or BXY_47020 or BXY_46890 or BXY_47010 or BXY_47030
   KEGG R00344

20. phosphate:oxaloacetate carboxy-lyase (adding phosphate;phosphoenolpyruvate-forming), EC 4.1.1.31
   H(+) + oxaloacetate + phosphate ⇌ CO(2) + H2O + phosphoenolpyruvate  (intracellular)
   Genes: BXY_19220
   KEGG R00345

21. pyruvate:thiamin diphosphate acetaldehydetransferase (decarboxylating), EC 1.2.4.1, 2.2.1.6, 4.1.1.1
   H(+) + H(+) + pyruvate + Thiamine diphosphate ⇌ CO(2) + 2-Hydroxyethyl-ThPP  (intracellular)
   Genes: BXY_12250 or BXY_12260 or BXY_15190 or BXY_23280
   KEGG R00014

22. R03270, EC 1.2.4.1
   H(+) + [Dihydrolipoyllysine-residue acetyltransferase] S-acetyldihydrolipoyllysine + Thiamine diphosphate ⇌ 2-Hydroxyethyl-ThPP + Enzyme N6-(lipoyl)lysine  (intracellular)
   Genes: BXY_15190 or BXY_23280
   KEGG R03270

23. enzyme N6-(dihydrolipoyl)lysine:NAD+ oxidoreductase, EC 1.8.1.4
   H(+) + NADH(2-) + Enzyme N6-(lipoyl)lysine ⇌ dihydrolipoylprotein + NAD(+)  (intracellular)
   Genes: BXY_15190 or BXY_23280 or BXY_15210 or BXY_15340 or BXY_15350 or BXY_15370 or BXY_15380 or BXY_19980 or BXY_19990 or BXY_15220
   KEGG R07618

24. acetyl-CoA:enzyme N6-(dihydrolipoyl)lysine S-acetyltransferase, EC 2.3.1.12
   dihydrolipoylprotein + acetyl-CoA(4-) ⇌ CoA + [Dihydrolipoyllysine-residue acetyltransferase] S-acetyldihydrolipoyllysine  (intracellular)
   Genes: BXY_15190 or BXY_23280
   KEGG R02569

25. (R)-Lactate:NAD+ oxidoreductase, EC 1.1.1.28
   H(+) + NADH(2-) + pyruvate ⇌ (R)-lactate + NAD(+)  (intracellular)
   Genes: BXY_45850
   KEGG R00704

26. pyruvate:ferredoxin 2-oxidoreductase (CoA-acetylating), EC 1.2.7.-, 1.2.7.1
   H(+) + CO(2) + reduced ferredoxin + acetyl-CoA(4-) ⇌ CoA + oxidized ferredoxin + pyruvate  (intracellular)
   Genes: BXY_15190 or BXY_23280 or BXY_40630 or BXY_14220
   KEGG R01196

27. NTP:pyruvate O2-phosphotransferase, EC 2.7.1.40
   pyruvate + ribonucleoside triphosphate ⇌ ribonucleoside diphosphate + phosphoenolpyruvate  (intracellular)
   Genes: BXY_20210
   KEGG R02320

28. GTP:oxaloacetate carboxy-lyase (adding GTP;phosphoenolpyruvate-forming), EC 4.1.1.32
   H(+) + oxaloacetate + GTP ⇌ CO(2) + GDP(2-) + phosphoenolpyruvate  (intracellular)
   Genes: BXY_19220
   KEGG R00431

29. ITP:oxaloacetate carboxy-lyase (adding ITP; phosphoenolpyruvate-forming), EC 4.1.1.32, 4.1.1.49
   H(+) + CO(2) + phosphoenolpyruvate + IDP ⇌ ITP(3-) + oxaloacetate  (intracellular)
   Genes: BXY_19220
   KEGG R00726

30. (S)-malate:NADP+ oxidoreductase, EC 1.1.1.299, 1.1.1.82
   H(+) + oxaloacetate + NADPH ⇌ NADP(+) + (S)-malate  (intracellular)
   Genes: BXY_17090 or BXY_30180
   KEGG R00343

31. ATP:pyruvate,water phosphotransferase, EC 2.7.9.2
   H2O + pyruvate + ATP ⇌ 2 H(+) + AMP + phosphoenolpyruvate + phosphate  (intracellular)
   Genes: BXY_20210
   KEGG R00199

32. (R)-S-Lactoylglutathione methylglyoxal-lyase (isomerizing), EC 4.4.1.5
   methylglyoxal + glutathione ⇌ (R)-S-lactoylglutathionate(1-)  (intracellular)
   Genes: BXY_45800
   KEGG R02530

33. Succinate:ubiquinone oxidoreductase, EC 1.3.5.1
   succinate(2-) + Ubiquinone ⇌ Ubiquinol + fumarate(2-)  (intracellular)
   Genes: BXY_21320 or BXY_21330 or BXY_21340
   KEGG R02164